A KEGG organism pathway
Organism: Glaciecola sp. 4H-3-7+YE-5 (Prokaryotes > Bacteria > other Gammaproteobacteria > Glaciecola) (part 8 of 9)
Derived from the reference map by orthology, which does not show that the pathway is active here.

[Further reactions]
  Cellobiose <=> D-Glucose. Cellobiose + H2O <=> 2 D-Glucose (R00306, EC 3.2.1.21). Catalysed by beta-glucosidase: Glaag_3503, Glaag_3721, Glaag_3726; beta-glucosidase: Glaag_3724.
  Cellobiose <=> D-Glucose 1-phosphate. Cellobiose + Orthophosphate <=> D-Glucose 1-phosphate + D-Glucose (R00952, EC 2.4.1.20). Catalysed by cellobiose phosphorylase: Glaag_1079.
  Cellodextrin <=> Cellobiose. Cellodextrin + (n-2) H2O <=> (n-2) D-Glucose + Cellobiose (R02887, EC 3.2.1.21). Catalysed by beta-glucosidase: Glaag_3503, Glaag_3721, Glaag_3726; beta-glucosidase: Glaag_3724.
  beta-D-Glucoside <=> D-Glucose. beta-D-Glucoside + H2O <=> D-Glucose + ROH (R03527, EC 3.2.1.21). Catalysed by beta-glucosidase: Glaag_3503, Glaag_3721, Glaag_3726; beta-glucosidase: Glaag_3724.
  (Indol-3-yl)acetamide <=> Indole-3-acetate. (Indol-3-yl)acetamide + H2O <=> Indole-3-acetate + Ammonia (R03096, EC 3.5.1.4). Catalysed by amidase: Glaag_0927, Glaag_2212.
  3-Indoleacetonitrile <=> Indole-3-acetate. 3-Indoleacetonitrile + 2 H2O <=> Indole-3-acetate + Ammonia (R03093, EC 3.5.5.1). Catalysed by nitrilase: Glaag_4118.
  L-Formylkynurenine <=> Formylanthranilate. L-Formylkynurenine + H2O <=> Formylanthranilate + L-Alanine (R03936, EC 3.7.1.3). Catalysed by kynureninase: Glaag_0486, Glaag_1405.
  Anthranilate <=> L-Kynurenine. L-Kynurenine + H2O <=> Anthranilate + L-Alanine (R00987, EC 3.7.1.3). Catalysed by kynureninase: Glaag_0486, Glaag_1405.
  3-Hydroxyanthranilate <=> Cinnavalininate. 2 3-Hydroxyanthranilate + 4 Oxygen <=> Cinnavalininate + 2 Superoxide + 2 Hydrogen peroxide + 2 H+ (R02670, EC 1.11.1.21, 1.11.1.6). Catalysed by catalase: Glaag_0554, Glaag_0770, Glaag_3302; catalase-peroxidase: Glaag_2294.
  Nicotinate D-ribonucleotide <=> Deamino-NAD+. Deamino-NAD+ + H2O <=> AMP + Nicotinate D-ribonucleotide (R03004, EC 3.6.1.22, 3.6.1.9). Catalysed by NAD+ diphosphatase: Glaag_0158; nucleoside triphosphate diphosphatase: Glaag_3697.
  Nicotinate D-ribonucleotide <=> Nicotinate D-ribonucleoside. Nicotinate D-ribonucleotide + H2O <=> Nicotinate D-ribonucleoside + Orthophosphate (R03346, EC 3.1.3.5). Catalysed by 5'/3'-nucleotidase: Glaag_3838; 5'-nucleotidase / UDP-sugar diphosphatase: Glaag_3547.
  NAD+ <=> NADP+. ATP + NAD+ <=> ADP + NADP+ (R00104, EC 2.7.1.23). Catalysed by NAD+ kinase: Glaag_2614.
  NAD+ <=> Nicotinamide. NAD+ + Histone N6-acetyl-L-lysine + H2O <=> Nicotinamide + Histone-L-lysine + O-Acetyl-ADP-ribose + H+ (R10633, EC 2.3.1.286). Catalysed by NAD-dependent protein deacetylase/lipoamidase: Glaag_2208.
  NAD+ <=> Nicotinamide. NAD+ + Protein N6-acetyl-L-lysine + H2O <=> Nicotinamide + Protein lysine + O-Acetyl-ADP-ribose + H+ (R10634, EC 2.3.1.286). Catalysed by NAD-dependent protein deacetylase/lipoamidase: Glaag_2208.
  NAD+ <=> NADP+. NADPH + NAD+ + H+ <=> NADP+ + NADH + H+ (R13176, EC 7.1.1.1). Catalysed by proton-translocating NAD(P)+ transhydrogenase subunit alpha: Glaag_3650, Glaag_3651; proton-translocating NAD(P)+ transhydrogenase subunit beta: Glaag_3649.
  dGDP <=> dGTP. dGTP + Pyruvate <=> dGDP + Phosphoenolpyruvate (R01858, EC 2.7.1.40). Catalysed by pyruvate kinase: Glaag_3440.
  dGDP <=> dGMP. ATP + dGMP <=> ADP + dGDP (R02090, EC 2.7.4.8). Catalysed by guanylate kinase: Glaag_0438.
  dCDP <=> dCMP. ATP + dCMP <=> ADP + dCDP (R01665, EC 2.7.4.25). Catalysed by CMP/dCMP kinase: Glaag_2518.
  4-Methyl-2-oxopentanoate <=> L-Leucine. L-Leucine + H2O + NAD+ <=> 4-Methyl-2-oxopentanoate + Ammonia + NADH + H+ (R01088, EC 1.4.1.9). Catalysed by leucine dehydrogenase: Glaag_1333.
  Links Enzyme N6-(lipoyl)lysine + 4-Methyl-2-oxopentanoate and [Dihydrolipoyllysine-residue (2-methylpropanoyl)transferase] S-(3-methylbutanoyl)dihydrolipoyllysine. 4-Methyl-2-oxopentanoate + Enzyme N6-(lipoyl)lysine <=> [Dihydrolipoyllysine-residue (2-methylpropanoyl)transferase] S-(3-methylbutanoyl)dihydrolipoyllysine + CO2 (R01702, EC 1.2.4.4). Catalysed by 2-oxoisovalerate dehydrogenase E1 component subunit alpha: Glaag_2232; 2-oxoisovalerate dehydrogenase E1 component subunit beta: Glaag_2231.
  GDP-mannose <=> GDP-D-mannuronate. GDP-mannose + H2O + 2 NAD+ <=> GDP-D-mannuronate + 2 NADH + 2 H+ (R00880, EC 1.1.1.132). Catalysed by GDP-mannose 6-dehydrogenase: Glaag_2800.
  (Alginate)n <=> Oligouronide with 4-deoxy-alpha-L-erythro-hex-4-enopyranuronosyl group (R03706, EC 4.2.2.3). Catalysed by poly(beta-D-mannuronate) lyase: Glaag_3632, Glaag_3633, Glaag_3654.
  1,4-beta-D-Mannan <=> D-Mannose. 1,4-beta-D-Mannan + (n-1) H2O <=> n D-Mannose (R01332, EC 3.2.1.78). Catalysed by mannan endo-1,4-beta-mannosidase: Glaag_3297; mannan endo-1,4-beta-mannosidase: Glaag_3288.
  2-(alpha-D-Mannosyl)-3-phosphoglycerate <=> 2-O-(alpha-D-Mannosyl)-D-glycerate. 2-(alpha-D-Mannosyl)-3-phosphoglycerate + H2O <=> 2-O-(alpha-D-Mannosyl)-D-glycerate + Orthophosphate (R05790, EC 3.1.3.70). Catalysed by mannosyl-3-phosphoglycerate phosphatase: Glaag_2103.
  L-Alanine <=> Pyruvate. L-Alanine + NAD+ + H2O <=> Pyruvate + Ammonia + NADH + H+ (R00396, EC 1.4.1.1). Catalysed by alanine dehydrogenase: Glaag_2512.
  L-Alanine <=> D-Alanine (R00401, EC 5.1.1.1). Catalysed by alanine racemase: Glaag_0265.
  4-Guanidinobutanamide <=> 4-Guanidinobutanoate. 4-Guanidinobutanamide + H2O <=> 4-Guanidinobutanoate + Ammonia (R03180, EC 3.5.1.4). Catalysed by amidase: Glaag_0927, Glaag_2212.
  L-Arginine <=> D-Arginine (R00567, EC 5.1.1.10). Catalysed by amino-acid racemase: Glaag_0005.
  D-Arginine <=> 5-Guanidino-2-oxopentanoate. D-Arginine + H2O + Oxygen <=> 5-Guanidino-2-oxopentanoate + Ammonia + Hydrogen peroxide (R02923, EC 1.4.3.3). Catalysed by D-amino-acid oxidase: Glaag_3790.
  D-Arginine <=> 5-Guanidino-2-oxopentanoate. D-Arginine + 2-Oxo acid <=> 5-Guanidino-2-oxopentanoate + D-Amino acid (R02924, EC 2.6.1.21). Catalysed by D-alanine transaminase: Glaag_0266.
  Indole <=> L-Tryptophan. L-Serine + Indole <=> L-Tryptophan + H2O (R00674, EC 4.2.1.20). Catalysed by tryptophan synthase alpha chain: Glaag_2910; tryptophan synthase beta chain: Glaag_2909.
  Pyridoxal phosphate <=> Pyridoxamine phosphate. Pyridoxamine phosphate + H2O + Oxygen <=> Pyridoxal phosphate + Ammonia + Hydrogen peroxide (R00277, EC 1.4.3.5). Catalysed by pyridoxamine 5'-phosphate oxidase: Glaag_0235, Glaag_1185.
  D-Gluconic acid <=> D-Glucono-1,5-lactone. D-Glucono-1,5-lactone + H2O <=> D-Gluconic acid (R01519, EC 3.1.1.17). Catalysed by gluconolactonase: Glaag_1633.
  D-Glucono-1,5-lactone <=> D-Glucose. D-Glucose + Ubiquinone <=> D-Glucono-1,5-lactone + Ubiquinol (R06620, EC 1.1.5.2). Catalysed by quinoprotein glucose dehydrogenase: Glaag_0788, Glaag_2155.
  D-Gluconic acid <=> 6-Phospho-D-gluconate. ATP + D-Gluconic acid <=> ADP + 6-Phospho-D-gluconate (R01737, EC 2.7.1.12). Catalysed by gluconokinase: Glaag_3637.
  2-Dehydro-3-deoxy-D-gluconate <=> (4S)-4,6-Dihydroxy-2,5-dioxohexanoate. 2-Dehydro-3-deoxy-D-gluconate + NAD+ <=> (4S)-4,6-Dihydroxy-2,5-dioxohexanoate + NADH + H+ (R01542, EC 1.1.1.127). Catalysed by 2-dehydro-3-deoxy-D-gluconate 5-dehydrogenase: Glaag_1900.
  O-Phospho-L-serine <=> L-Cysteine. O-Phospho-L-serine + Hydrogen sulfide <=> L-Cysteine + Orthophosphate (R07274, EC 2.5.1.47). Catalysed by cysteine synthase: Glaag_1869, Glaag_2593.
  Thiamine <=> Thiamin monophosphate. ATP + Thiamine <=> ADP + Thiamin monophosphate (R02134, EC 2.7.1.89). Catalysed by thiamine kinase: Glaag_3049.
  Tryptamine <=> Indole-3-acetaldehyde. Tryptamine + H2O + Oxygen <=> Indole-3-acetaldehyde + Ammonia + Hydrogen peroxide (R02173, EC 1.4.3.4). Catalysed by monoamine oxidase: Glaag_1584, Glaag_2298, Glaag_2609.
  Thymine <=> Thymidine. Thymidine + Orthophosphate <=> Thymine + 2-Deoxy-D-ribose 1-phosphate (R01570, EC 2.4.2.2). Catalysed by purine/pyrimidine-nucleoside phosphorylase: Glaag_2783.
  Thymidine <=> dTMP. ATP + Thymidine <=> ADP + dTMP (R01567, EC 2.7.1.21). Catalysed by thymidine kinase: Glaag_0697.
  dTTP <=> dTMP. dTTP + H2O <=> dTMP + Diphosphate (R11323, EC 3.6.1.9, 3.6.1.-). Catalysed by nucleoside triphosphate diphosphatase: Glaag_3697; nucleoside triphosphate pyrophosphatase: Glaag_4121.
  dTMP <=> Thymine. dTMP + H2O <=> Thymine + 2-Deoxy-D-ribose 1-phosphate (R12956, EC 3.2.2.10). Catalysed by pyrimidine/purine-5'-nucleotide nucleosidase: Glaag_1138.
  Thymidine <=> dTMP. dTMP + H2O <=> Thymidine + Orthophosphate (R01569, EC 3.1.3.5, 3.1.3.89). Catalysed by 5'/3'-nucleotidase: Glaag_3838; 5'-deoxynucleotidase: Glaag_2235; 5'-nucleotidase / UDP-sugar diphosphatase: Glaag_3547.
  7,8-Diaminononanoate <=> 8-Amino-7-(carboxyamino)nonanoate. 7,8-Diaminononanoate + CO2 <=> 8-Amino-7-(carboxyamino)nonanoate (R12933, EC 6.3.3.3). Catalysed by dethiobiotin synthetase: Glaag_1731.
  Pimeloyl-CoA <=> 6-Carboxyhex-2-enoyl-CoA. Pimeloyl-CoA + NAD+ <=> 6-Carboxyhex-2-enoyl-CoA + NADH + H+ (R05311, EC 1.3.1.62). Catalysed by pimeloyl-CoA dehydrogenase large subunit: Glaag_3895; pimeloyl-CoA dehydrogenase small subunit: Glaag_0112.
  3-Hydroxypimeloyl-CoA <=> 3-Oxopimeloyl-CoA. 3-Hydroxypimeloyl-CoA + NAD+ <=> 3-Oxopimeloyl-CoA + NADH + H+ (R05305, EC 1.1.1.35). Catalysed by 3-hydroxyacyl-CoA dehydrogenase / enoyl-CoA hydratase / 3-hydroxybutyryl-CoA epimerase: Glaag_2668; 3-hydroxyacyl-CoA dehydrogenase / enoyl-CoA hydratase / 3-hydroxybutyryl-CoA epimerase / enoyl-CoA isomerase: Glaag_4107; 3-hydroxyacyl-CoA dehydrogenase: Glaag_2027, Glaag_3897.
  3-Oxopimeloyl-CoA <=> Glutaryl-CoA. 3-Oxopimeloyl-CoA + CoA <=> Glutaryl-CoA + Acetyl-CoA (R05586, EC 2.3.1.16). Catalysed by acetyl-CoA acyltransferase: Glaag_2028, Glaag_0393, Glaag_2669, Glaag_4106.
  Biotin <=> Biotinyl-5'-AMP. ATP + Biotin <=> Diphosphate + Biotinyl-5'-AMP (R01074, EC 6.3.4.15). Catalysed by BirA family transcriptional regulator, biotin operon repressor / biotin---[acetyl-CoA-carboxylase] ligase: Glaag_0292.
  Biotinyl-5'-AMP <=> Holo-[carboxylase]. Biotinyl-5'-AMP + Apo-[carboxylase] <=> AMP + Holo-[carboxylase] (R05145, EC 6.3.4.15). Catalysed by BirA family transcriptional regulator, biotin operon repressor / biotin---[acetyl-CoA-carboxylase] ligase: Glaag_0292.
  Allantoate <=> (S)-Ureidoglycine. Allantoate + H2O <=> (S)-Ureidoglycine + Ammonia + CO2 (R02423, EC 3.5.3.9). Catalysed by allantoate deiminase: Glaag_2216.
  HCO3- <=> CO2. HCO3- + H+ <=> CO2 + H2O (R10092, EC 4.2.1.1). Catalysed by carbonic anhydrase: Glaag_0278.
  (S)-Ureidoglycine <=> Glycine. (S)-Ureidoglycine + Glyoxylate <=> Glycine + Oxalureate (R10908, EC 2.6.1.112). Catalysed by (S)-ureidoglycine---glyoxylate transaminase: Glaag_2215.
  Starch <=> Dextrin. Starch <=> Dextrin + Maltose (R02112, EC 3.2.1.1). Catalysed by alpha-amylase: Glaag_0458.
  Maltodextrin <=> Maltose. Maltodextrin + H2O <=> Maltose (R11262, EC 3.2.1.1). Catalysed by alpha-amylase: Glaag_0458.
  Maltose <=> D-Glucose. Amylose + n D-Glucose <=> n Maltose (R05196, EC 2.4.1.25). Catalysed by 4-alpha-glucanotransferase: Glaag_2697.
  7,8-Dihydrobiopterin <=> Biopterin. 7,8-Dihydrobiopterin + NADP+ <=> Biopterin + NADPH + H+ (R12644, EC 1.5.1.33). Catalysed by pteridine reductase: Glaag_2553.
  Tetrahydrobiopterin <=> Biopterin. Tetrahydrobiopterin + 2 NADP+ <=> Biopterin + 2 NADPH + 2 H+ (R01812, EC 1.5.1.33). Catalysed by pteridine reductase: Glaag_2553.
  Tetrahydrobiopterin <=> 4a-Hydroxytetrahydrobiopterin. L-Phenylalanine + Tetrahydrobiopterin + Oxygen <=> L-Tyrosine + 4a-Hydroxytetrahydrobiopterin (R07211, EC 1.14.16.1). Catalysed by phenylalanine-4-hydroxylase: Glaag_1329.
  4a-Hydroxytetrahydrobiopterin <=> Dihydrobiopterin. 4a-Hydroxytetrahydrobiopterin <=> Dihydrobiopterin + H2O (R04734, EC 4.2.1.96). Catalysed by 4a-hydroxytetrahydrobiopterin dehydratase: Glaag_2638.
  Tetrahydrobiopterin <=> 7,8-Dihydrobiopterin. Tetrahydrobiopterin + NADP+ <=> 7,8-Dihydrobiopterin + NADPH + H+ (R11765, EC 1.5.1.3, 1.5.1.33). Catalysed by dihydrofolate reductase: Glaag_3737; pteridine reductase: Glaag_2553.
  L-Ornithine <=> L-Proline. L-Ornithine <=> L-Proline + Ammonia (R00671, EC 4.3.1.12). Catalysed by ornithine cyclodeaminase: Glaag_2847.
  Naringenin <=> Naringenin 7-O-beta-D-glucoside. Naringenin 7-O-beta-D-glucoside + H2O <=> Naringenin + beta-D-Glucose (R13081, EC 3.2.1.21). Catalysed by beta-glucosidase: Glaag_3503, Glaag_3721, Glaag_3726; beta-glucosidase: Glaag_3724.
  Tyramine <=> 4-Hydroxyphenylacetaldehyde. Tyramine + H2O + Oxygen <=> 4-Hydroxyphenylacetaldehyde + Ammonia + Hydrogen peroxide (R02382, EC 1.4.3.4). Catalysed by monoamine oxidase: Glaag_1584, Glaag_2298, Glaag_2609.
  (S)-4-Hydroxymandelonitrile <=> Dhurrin. Dhurrin + H2O <=> (S)-4-Hydroxymandelonitrile + beta-D-Glucose (R10035, EC 3.2.1.21). Catalysed by beta-glucosidase: Glaag_3503, Glaag_3721, Glaag_3726; beta-glucosidase: Glaag_3724.
  Galactosylceramide <=> Sulfatide. Sulfatide + H2O <=> Galactosylceramide + Sulfate (R04856, EC 3.1.6.1, 3.1.6.8). Catalysed by arylsulfatase: Glaag_1693, Glaag_3480; arylsulfatase A: Glaag_1824, Glaag_3509.
  Methylamine <=> Formaldehyde. Methylamine + H2O + 2 Amicyanin <=> Formaldehyde + Ammonia + 2 Reduced amicyanin + 2 H+ (R00606, EC 1.4.9.1). Catalysed by methylamine dehydrogenase light chain: Glaag_4151; methylamine dehydrogenase heavy chain: Glaag_4148.
  S-(Hydroxymethyl)glutathione <=> S-Formylglutathione. S-(Hydroxymethyl)glutathione + NAD+ <=> S-Formylglutathione + NADH + H+ (R06983, EC 1.1.1.284). Catalysed by S-(hydroxymethyl)glutathione dehydrogenase / alcohol dehydrogenase: Glaag_1813, Glaag_2958.
  S-Formylglutathione <=> Formate. S-Formylglutathione + H2O <=> Formate + Glutathione (R00527, EC 3.1.2.12). Catalysed by S-formylglutathione hydrolase: Glaag_1812, Glaag_2957.
  Molybdoenzyme molybdenum cofactor <=> Guanylyl molybdenum cofactor. Molybdoenzyme molybdenum cofactor + GTP <=> Guanylyl molybdenum cofactor + Diphosphate (R11581, EC 2.7.7.77). Catalysed by molybdenum cofactor guanylyltransferase: Glaag_2107.
  Molybdoenzyme molybdenum cofactor <=> Cytidylyl molybdenum cofactor. Molybdoenzyme molybdenum cofactor + CTP <=> Cytidylyl molybdenum cofactor + Diphosphate (R11582, EC 2.7.7.76). Catalysed by molybdenum cofactor cytidylyltransferase: Glaag_2588.
  Dopamine <=> 3,4-Dihydroxyphenylacetaldehyde. Dopamine + H2O + Oxygen <=> 3,4-Dihydroxyphenylacetaldehyde + Ammonia + Hydrogen peroxide (R04300, EC 1.4.3.4). Catalysed by monoamine oxidase: Glaag_1584, Glaag_2298, Glaag_2609.
  3-Methoxytyramine <=> 3-Methoxy-4-hydroxyphenylacetaldehyde. 3-Methoxytyramine + H2O + Oxygen <=> 3-Methoxy-4-hydroxyphenylacetaldehyde + Hydrogen peroxide + Ammonia (R04890, EC 1.4.3.4). Catalysed by monoamine oxidase: Glaag_1584, Glaag_2298, Glaag_2609.
  5-Oxoproline <=> L-Glutamate. ATP + 5-Oxoproline + 2 H2O <=> ADP + Orthophosphate + L-Glutamate (R00251, EC 3.5.2.9). Catalysed by 5-oxoprolinase (ATP-hydrolysing): Glaag_3795.
  Propanoate <=> Propanoyl-CoA. ATP + Propanoate + CoA <=> AMP + Diphosphate + Propanoyl-CoA (R00925, EC 6.2.1.1). Catalysed by acetyl-CoA synthetase: Glaag_0597.
  D-Tagatose 6-phosphate <=> D-Tagatose 1,6-bisphosphate. D-Tagatose 6-phosphate + ATP <=> D-Tagatose 1,6-bisphosphate + ADP (R03236, EC 2.7.1.11). Catalysed by ATP-dependent phosphofructokinase / diphosphate-dependent phosphofructokinase: Glaag_2174.
  myo-Inositol 4-phosphate <=> myo-Inositol. myo-Inositol 4-phosphate + H2O <=> myo-Inositol + Orthophosphate (R01186, EC 3.1.3.25). Catalysed by myo-inositol-1(or 4)-monophosphatase: Glaag_3172.
  N-Carbamoylputrescine <=> Putrescine. N-Carbamoylputrescine + H2O <=> Putrescine + CO2 + Ammonia (R01152, EC 3.5.1.53). Catalysed by N-carbamoylputrescine amidase: Glaag_0326.
  Agmatine <=> N1-[(S)-3-amino-3-carboxypropyl]agmatine. N1-[(S)-3-amino-3-carboxypropyl]agmatine + NADP+ + H2O <=> Agmatine + L-Aspartate 4-semialdehyde + NADPH + H+ (R13291, EC 1.5.1.55). Catalysed by carboxyaminopropylagmatine dehydrogenase: Glaag_0753.
  N1-[(S)-3-amino-3-carboxypropyl]agmatine <=> N1-(3-Aminopropyl)agmatine. N1-[(S)-3-amino-3-carboxypropyl]agmatine <=> N1-(3-Aminopropyl)agmatine + CO2 (R13284, EC 4.1.1.127). Catalysed by carboxyaminopropylagmatine decarboxylase: Glaag_0752.
  L-Noradrenaline <=> 3,4-Dihydroxymandelaldehyde. L-Noradrenaline + H2O + Oxygen <=> 3,4-Dihydroxymandelaldehyde + Ammonia + Hydrogen peroxide (R02532, EC 1.4.3.4). Catalysed by monoamine oxidase: Glaag_1584, Glaag_2298, Glaag_2609.
  3,4-Dihydroxymandelaldehyde <=> L-Adrenaline. L-Adrenaline + H2O + Oxygen <=> 3,4-Dihydroxymandelaldehyde + Methylamine + Hydrogen peroxide (R02919, EC 1.4.3.4). Catalysed by monoamine oxidase: Glaag_1584, Glaag_2298, Glaag_2609.
  L-Metanephrine <=> 3-Methoxy-4-hydroxyphenylglycolaldehyde. L-Metanephrine + H2O + Oxygen <=> 3-Methoxy-4-hydroxyphenylglycolaldehyde + Hydrogen peroxide + Methylamine (R04894, EC 1.4.3.4). Catalysed by monoamine oxidase: Glaag_1584, Glaag_2298, Glaag_2609.
  3,4-Dihydroxymandelaldehyde <=> 3,4-Dihydroxyphenylethyleneglycol. 3,4-Dihydroxyphenylethyleneglycol + NAD+ <=> 3,4-Dihydroxymandelaldehyde + NADH + H+ (R04880, EC 1.1.1.1). Catalysed by S-(hydroxymethyl)glutathione dehydrogenase / alcohol dehydrogenase: Glaag_1813, Glaag_2958.
  L-Normetanephrine <=> 3-Methoxy-4-hydroxyphenylglycolaldehyde. L-Normetanephrine + H2O + Oxygen <=> 3-Methoxy-4-hydroxyphenylglycolaldehyde + Ammonia + Hydrogen peroxide (R04893, EC 1.4.3.4). Catalysed by monoamine oxidase: Glaag_1584, Glaag_2298, Glaag_2609.
  Creatinine <=> N-Methylhydantoin. Creatinine + H2O <=> N-Methylhydantoin + Ammonia (R02922, EC 3.5.4.21). Catalysed by cytosine/creatinine deaminase: Glaag_3849.
  N-Methylhydantoin <=> N-Carbamoylsarcosine. ATP + N-Methylhydantoin + 2 H2O <=> ADP + Orthophosphate + N-Carbamoylsarcosine (R03187, EC 3.5.2.14). Catalysed by N-methylhydantoinase A: Glaag_3575.
  L-Glutamate 5-semialdehyde <=> L-Glutamate. L-Glutamate 5-semialdehyde + NAD+ + H2O <=> L-Glutamate + NADH + H+ (R00245, EC 1.2.1.88). Catalysed by RHH-type transcriptional regulator, proline utilization regulon repressor / proline dehydrogenase / delta 1-pyrroline-5-carboxylate dehydrogenase: Glaag_2044.
  3'-Phosphoadenylyl sulfate <=> Adenylyl sulfate. 3'-Phosphoadenylyl sulfate + H2O <=> Adenylyl sulfate + Orthophosphate (R00508, EC 3.1.3.7). Catalysed by 3'(2'), 5'-bisphosphate nucleotidase: Glaag_2683, Glaag_4170.
  Parapyruvate <=> Pyruvate. Parapyruvate <=> 2 Pyruvate (R00008, EC 4.1.3.17). Catalysed by 4-hydroxy-4-methyl-2-oxoglutarate aldolase: Glaag_0662.
  2-Dehydro-3-deoxy-L-galactonate <=> (4S)-4,6-Dihydroxy-2,5-dioxohexanoate. 2-Dehydro-3-deoxy-L-galactonate + NAD+ <=> (4S)-4,6-Dihydroxy-2,5-dioxohexanoate + NADH + H+ (R11035, EC 1.1.1.389). Catalysed by 2-dehydro-3-deoxy-L-galactonate 5-dehydrogenase: Glaag_1901.
  Lactose <=> alpha-D-Glucose + D-Galactose. Lactose + H2O <=> alpha-D-Glucose + D-Galactose (R01678, EC 3.2.1.23). Catalysed by beta-galactosidase: Glaag_0222, Glaag_2955, Glaag_3498, Glaag_3507, Glaag_3528.
  Raffinose <=> Sucrose. Raffinose + H2O <=> D-Galactose + Sucrose (R01103, EC 3.2.1.22). Catalysed by alpha-galactosidase: Glaag_3678.
  Melibiose <=> D-Glucose. Melibiose + H2O <=> D-Galactose + D-Glucose (R01101, EC 3.2.1.22). Catalysed by alpha-galactosidase: Glaag_3678.
  D-Gal alpha 1->6D-Gal alpha 1->6D-Glucose <=> D-Galactose. D-Gal alpha 1->6D-Gal alpha 1->6D-Glucose + H2O <=> D-Galactose + Melibiose (R05549, EC 3.2.1.22). Catalysed by alpha-galactosidase: Glaag_3678.
  Raffinose <=> Stachyose. Stachyose + H2O <=> Raffinose + D-Galactose (R03634, EC 3.2.1.22). Catalysed by alpha-galactosidase: Glaag_3678.
  sn-Glycerol 3-phosphate <=> Glycerone phosphate. sn-Glycerol 3-phosphate + NAD+ <=> Glycerone phosphate + NADH + H+ (R00842, EC 1.1.1.94). Catalysed by glycerol-3-phosphate dehydrogenase (NAD(P)+): Glaag_3608.
  sn-Glycerol 3-phosphate <=> Glycerone phosphate. sn-Glycerol 3-phosphate + NADP+ <=> Glycerone phosphate + NADPH + H+ (R00844, EC 1.1.1.94). Catalysed by glycerol-3-phosphate dehydrogenase (NAD(P)+): Glaag_3608.
  sn-Glycerol 3-phosphate <=> Glycerol. ATP + Glycerol <=> ADP + sn-Glycerol 3-phosphate (R00847, EC 2.7.1.30). Catalysed by glycerol kinase: Glaag_0831.
  sn-Glycerol 3-phosphate <=> Glycerone phosphate. sn-Glycerol 3-phosphate + FAD <=> Glycerone phosphate + FADH2 (R00848, EC 1.1.5.3). Catalysed by glycerol-3-phosphate dehydrogenase: Glaag_3673.
  sn-Glycerol 3-phosphate <=> 1-Acyl-sn-glycerol 3-phosphate. Acyl phosphate + sn-Glycerol 3-phosphate <=> 1-Acyl-sn-glycerol 3-phosphate + Orthophosphate (R12241, EC 2.3.1.275). Catalysed by acyl phosphate:glycerol-3-phosphate acyltransferase: Glaag_3365.
  1-Organyl-2-lyso-sn-glycero-3-phosphocholine <=> 1-Radyl-2-acyl-sn-glycero-3-phosphocholine. 1-Radyl-2-acyl-sn-glycero-3-phosphocholine + H2O <=> 1-Organyl-2-lyso-sn-glycero-3-phosphocholine + Carboxylate (R07387, EC 3.1.1.4). Catalysed by phospholipase A1/A2: Glaag_2180.
  1,2-Diacyl-sn-glycerol <=> Phosphatidate. ATP + 1,2-Diacyl-sn-glycerol <=> ADP + Phosphatidate (R02240, EC 2.7.1.107). Catalysed by diacylglycerol kinase (ATP): Glaag_3263, Glaag_4543.
  N-Acetyl-D-glucosamine 6-phosphate <=> D-Glucosamine 6-phosphate. N-Acetyl-D-glucosamine 6-phosphate + H2O <=> D-Glucosamine 6-phosphate + Acetate (R02059, EC 3.5.1.25). Catalysed by N-acetylglucosamine-6-phosphate deacetylase: Glaag_4053.
  N-Acetyl-D-glucosamine 6-phosphate <=> N-Acetylmuramic acid 6-phosphate. (R)-Lactate + N-Acetyl-D-glucosamine 6-phosphate <=> N-Acetylmuramic acid 6-phosphate + H2O (R08555, EC 4.2.1.126). Catalysed by N-acetylmuramic acid 6-phosphate etherase: Glaag_4047.
  cis-4-Hydroxy-D-proline <=> 1-Pyrroline-4-hydroxy-2-carboxylate. cis-4-Hydroxy-D-proline + Oxygen <=> 1-Pyrroline-4-hydroxy-2-carboxylate + Hydrogen peroxide (R04221, EC 1.4.3.3). Catalysed by D-amino-acid oxidase: Glaag_3790.
  1-Aminocyclopropane-1-carboxylate <=> 2-Oxobutanoate. 1-Aminocyclopropane-1-carboxylate + H2O <=> 2-Oxobutanoate + Ammonia (R00997, EC 3.5.99.7). Catalysed by 1-aminocyclopropane-1-carboxylate deaminase: Glaag_0758, Glaag_1353.
  Phytic acid <=> D-myo-Inositol 1,2,4,5,6-pentakisphosphate. Phytic acid + H2O <=> D-myo-Inositol 1,2,4,5,6-pentakisphosphate + Orthophosphate (R03371, EC 3.1.3.8). Catalysed by 3-phytase: Glaag_0041.
  Lactosylceramide <=> Globotriaosylceramide. H2O + Globotriaosylceramide <=> D-Galactose + Lactosylceramide (R05961, EC 3.2.1.22). Catalysed by alpha-galactosidase: Glaag_3678.
  Phosphatidylethanolamine <=> Phosphatidate. Phosphatidylethanolamine + H2O <=> Ethanolamine + Phosphatidate (R02051, EC 3.1.4.4). Catalysed by phospholipase D1/2: Glaag_3733.
  Ethanolamine <=> Acetaldehyde. Ethanolamine <=> Acetaldehyde + Ammonia (R00749, EC 4.3.1.7). Catalysed by ethanolamine ammonia-lyase large subunit: Glaag_2969; ethanolamine ammonia-lyase small subunit: Glaag_2968.
  CDP-diacylglycerol <=> Phosphatidylglycerophosphate. CDP-diacylglycerol + sn-Glycerol 3-phosphate <=> CMP + Phosphatidylglycerophosphate (R01801, EC 2.7.8.5). Catalysed by CDP-diacylglycerol---glycerol-3-phosphate 3-phosphatidyltransferase: Glaag_2498.
  Phosphatidylglycerophosphate <=> Phosphatidylglycerol. Phosphatidylglycerophosphate + H2O <=> Phosphatidylglycerol + Orthophosphate (R02029, EC 3.1.3.27). Catalysed by phosphatidylglycerophosphatase A: Glaag_3083.
  D-Glucose 6-phosphate <=> D-Glucose. ATP + D-Glucose <=> ADP + D-Glucose 6-phosphate (R00299, EC 2.7.1.2). Catalysed by glucokinase: Glaag_3435.
  D-Glucose 6-phosphate <=> D-Fructose 6-phosphate (R00771, EC 5.3.1.9). Catalysed by glucose-6-phosphate isomerase: Glaag_3616.
  D-Ornithine <=> 5-Amino-2-oxopentanoic acid. D-Ornithine + H2O + Oxygen <=> 5-Amino-2-oxopentanoic acid + Ammonia + Hydrogen peroxide (R02457, EC 1.4.3.3). Catalysed by D-amino-acid oxidase: Glaag_3790.
  D-Ornithine <=> 5-Amino-2-oxopentanoic acid. D-Ornithine + 2-Oxo acid <=> 5-Amino-2-oxopentanoic acid + D-Amino acid (R02459, EC 2.6.1.21). Catalysed by D-alanine transaminase: Glaag_0266.
  Lactosylceramide <=> Glucosylceramide. Lactosylceramide + H2O <=> Glucosylceramide + D-Galactose (R03355, EC 3.2.1.23). Catalysed by beta-galactosidase: Glaag_0222, Glaag_2955, Glaag_3498, Glaag_3507, Glaag_3528.
  Lactosylceramide <=> Lactosylceramide sulfate. Lactosylceramide sulfate + H2O <=> Lactosylceramide + Sulfate (R12961, EC 3.1.6.8). Catalysed by arylsulfatase A: Glaag_1824, Glaag_3509.
  Glutathione <=> Cys-Gly. Glutathione + H2O <=> Cys-Gly + L-Glutamate (R00494, EC 3.4.19.13). Catalysed by gamma-glutamyltranspeptidase / glutathione hydrolase: Glaag_0900, Glaag_1872.
  Cys-Gly <=> Glycine + L-Cysteine. Cys-Gly + H2O <=> L-Cysteine + Glycine (R00899, EC 3.4.11.1, 3.4.11.2, 3.4.11.23). Catalysed by leucyl aminopeptidase: Glaag_3544; aminopeptidase N: Glaag_2258; PepB aminopeptidase: Glaag_3928.
  Glutathione <=> (5-L-Glutamyl)-L-amino acid. Glutathione + L-Amino acid <=> Cys-Gly + (5-L-Glutamyl)-L-amino acid (R01262, EC 2.3.2.2). Catalysed by gamma-glutamyltranspeptidase / glutathione hydrolase: Glaag_0900, Glaag_1872.
  Glutathione <=> R-S-Glutathione. RX + Glutathione <=> Halide + R-S-Glutathione (R03522, EC 2.5.1.18). Catalysed by glutathione S-transferase: Glaag_0334, Glaag_0691, Glaag_1542, Glaag_3285, Glaag_3802, Glaag_4007, Glaag_4112.
  R-S-Glutathione <=> R-S-Cysteinylglycine. R-S-Glutathione + H2O <=> R-S-Cysteinylglycine + L-Glutamate (R03916, EC 2.3.2.2). Catalysed by gamma-glutamyltranspeptidase / glutathione hydrolase: Glaag_0900, Glaag_1872.
  R-S-Cysteinylglycine <=> S-Substituted L-cysteine. R-S-Cysteinylglycine + H2O <=> S-Substituted L-cysteine + Glycine (R04951, EC 3.4.11.1, 3.4.11.2, 3.4.11.23). Catalysed by leucyl aminopeptidase: Glaag_3544; aminopeptidase N: Glaag_2258; PepB aminopeptidase: Glaag_3928.
  Glutathione disulfide <=> Glutathione. 2 Glutathione + NADP+ <=> Glutathione disulfide + NADPH + H+ (R00115, EC 1.8.1.7). Catalysed by glutathione reductase (NADPH): Glaag_4085.
  Glutathione disulfide <=> Glutathione. Hydrogen peroxide + 2 Glutathione <=> Glutathione disulfide + 2 H2O (R00274, EC 1.11.1.9). Catalysed by glutathione peroxidase: Glaag_1924, Glaag_2089.
  Glutathione disulfide <=> Glutathione. 2 Glutathione + ROOH <=> Glutathione disulfide + H2O + ROH (R12578, EC 1.11.1.27). Catalysed by glutathione-dependent peroxiredoxin: Glaag_1012; glutaredoxin/glutathione-dependent peroxiredoxin: Glaag_0447.
  L-Fucono-1,5-lactone <=> L-Fuconate. L-Fucono-1,5-lactone + H2O <=> L-Fuconate (R10689, EC 3.1.1.120). Catalysed by L-fucono-1,5-lactonase: Glaag_3534.
  Nitroalkane <=> Nitrite. Ethylnitronate + Oxygen + Reduced FMN <=> Acetaldehyde + Nitrite + FMN + H2O (R00025, EC 1.13.12.16). Catalysed by nitronate monooxygenase: Glaag_3944.
  Peptide <=> L-Proline. Peptide + H2O <=> L-Proline + Peptide (R00135, EC 3.4.11.5). Catalysed by proline iminopeptidase: Glaag_0340.
  4-Carboxy-4-hydroxy-2-oxoadipate <=> Oxaloacetate. 4-Carboxy-4-hydroxy-2-oxoadipate <=> Oxaloacetate + Pyruvate (R00350, EC 4.1.3.17). Catalysed by 4-hydroxy-4-methyl-2-oxoglutarate aldolase: Glaag_0662.
  4-Hydroxy-2-oxoglutarate <=> Glyoxylate. 4-Hydroxy-2-oxoglutarate <=> Pyruvate + Glyoxylate (R00470, EC 4.1.3.42). Catalysed by 2-dehydro-3-deoxyphosphogluconate aldolase / (4S)-4-hydroxy-2-oxoglutarate aldolase: Glaag_1631, Glaag_3434.
  L-Asparagine <=> L-Aspartate. L-Asparagine + H2O <=> L-Aspartate + Ammonia (R00485, EC 3.5.1.1). Catalysed by L-asparaginase: Glaag_2786.

Name of this pathway: Metabolic pathways - Glaciecola sp. 4H-3-7+YE-5
KEGG pathway gag01100
